One subsystem of C_symbiosum (DriesClose/Validation-PaRMMoSaHN), a genome-scale metabolic model of an organism or community that the file does not name: 7 reactions and 1 gene.

reaction | equation | compartment | EC | gene rule | PMID
L-Cysteine hydrogen-sulfide-lyase (deaminating; pyruvate-forming) | H2O + L-Cysteine -> H+ + Pyruvate + NH3 + H2S | cytosol | 4.4.1.1, 4.2.1.15 | NOEMGP_01710 | -
L-Cystine L-Cysteine-lyase (deaminating) | H2O + L-Cystine <-> Pyruvate + NH3 + Thiocysteine | cytosol | 4.4.1.1, 4.2.1.15 | NOEMGP_01710 | -
Cystathionine L-homocysteine-lyase (deaminating) | H2O + Cystathionine -> Pyruvate + NH3 + Homocysteine | cytosol | 4.4.1.13, 4.4.1.6, 4.4.1.8 | NOEMGP_01710 | -
Selenocystathionine L-homocysteine-lyase (deaminating) | H2O + Selenocystathionine -> Pyruvate + NH3 + Selenohomocysteine | cytosol | 4.4.1.13, 4.4.1.6, 4.4.1.8 | NOEMGP_01710 | -
S-Alkyl-L-cysteine alkylthiol-lyase (deaminating) | H2O + H+ + S-Alkyl-L-cysteine -> Pyruvate + NH3 + Alkyl thiol | cytosol | 4.4.1.13, 4.4.1.6, 4.4.1.8 | NOEMGP_01710 | -
RS-CH2-CH(NH3+)COO- thiol-lyase (deaminating) | H2O + H+ + S-Aryl-L-cysteine -> Pyruvate + NH3 + RSH | cytosol | 4.4.1.13, 4.4.1.6, 4.4.1.8 | NOEMGP_01710 | -
L-cystathionine L-homocysteine-lyase (deaminating; pyruvate-forming) | H2O + (2R)-2-azaniumyl-4-{[(2R)-2-azaniumyl-2-carboxylatoethyl]sulfanyl}butanoate -> Pyruvate + NH3 + Homocysteine | cytosol | 4.4.1.13, 4.4.1.6, 4.4.1.8 | NOEMGP_01710 | -

Subsystem: glucosinolate biosynthesis from hexahomomethionine